1946415.0 (lanl/friendlyNets): Pyruvate metabolism
Organism: Dialister sp. UBA1703
5 reactions and 8 genes.
The model file names no subsystems; reactions are grouped by the subsystem or pathway that their identifiers have in BiGG, VMH, KEGG or MetaCyc, so a group may be only a fragment of its pathway.

reaction | equation | compartment | EC | gene rule | PMID
oxaloacetate carboxy-lyase (pyruvate-forming) | Oxaloacetate + H+ -> CO2 + Pyruvate | cytosol | 1.1.1.38, 1.1.1.40, 4.1.1.112 | MCI6792489.1 or MCI6791958.1 or MCI6791944.1 | -
ATP:pyruvate,water phosphotransferase | H2O + ATP + Pyruvate -> Phosphate + AMP + Phosphoenolpyruvate + 3 H+ | cytosol | 2.7.9.2 | MCI6792656.1 | -
Acetyl phosphate phosphohydrolase | Acetylphosphate + H2O -> Phosphate + Acetate + H+ | cytosol | 3.6.1.7 | MCI6792894.1 | -
(S)-Malate:NADP+ oxidoreductase(oxaloacetate-decarboxylating) | NADP + L-Malate -> NADPH + CO2 + Pyruvate | cytosol | 1.1.1.40 | MCI6793075.1 or MCI6792970.1 | -
(R)-S-Lactoylglutathione methylglyoxal-lyase (isomerizing) | (R)-S-Lactoylglutathione <-> GSH + 2-Oxopropanal | cytosol | 4.4.1.5 | MCI6792699.1 | -

Genes: MCI6792656.1, MCI6792489.1, MCI6791958.1, MCI6791944.1, MCI6792894.1, MCI6793075.1, MCI6792970.1, MCI6792699.1